Starch and sucrose metabolism - Helicobacter pylori India7
KEGG pathway hpn00500
Organism: Helicobacter pylori India7 (Prokaryotes > Bacteria > Campylobacterota > Helicobacter)
Derived from the reference map by orthology, which does not show that the pathway is active here.
Class: Metabolism > Carbohydrate metabolism

[Reactions]
  D-Glucose 1-phosphate => UDP-glucose. UTP + D-Glucose 1-phosphate <=> Diphosphate + UDP-glucose (R00289, EC 2.7.7.9). Catalysed by UTP--glucose-1-phosphate uridylyltransferase: HPIN_03410.
  D-Glucose 1-phosphate <=> D-Glucose 6-phosphate (R08639, EC 5.4.2.2). Catalysed by phosphomannomutase / phosphoglucomutase: HPIN_06730.
  D-Glucose => D-Glucose 6-phosphate. ATP + D-Glucose <=> ADP + D-Glucose 6-phosphate (R00299, EC 2.7.1.2). Catalysed by glucokinase: glk (HPIN_05440).
  D-Glucose 6-phosphate <=> D-Fructose 6-phosphate (R00771, EC 5.3.1.9). Catalysed by glucose-6-phosphate isomerase: pgi (HPIN_05800).
